One subsystem of Lactobacillus sp. HMSC17G08 (Tjmoutinho/Lactobacillus), a genome-scale metabolic model of Lactobacillus sp. HMSC17G08: 8 reactions and 10 genes.
The model file names no subsystems; reactions are grouped by the subsystem or pathway that their identifiers have in BiGG, VMH, KEGG or MetaCyc, so a group may be only a fragment of its pathway.

reaction | equation | compartment | EC | gene rule | PMID
(R)-Glycerate:NAD+ oxidoreductase | NAD + Glycerate <-> NADH + H+ + Tartronate semialdehyde | cytosol | 1.1.1.60 | 1581051_._3_._peg_._33 or 1581051_._3_._peg_._33 | -
(R)-Glycerate:NADP+ oxidoreductase | NADP + Glycerate <-> NADPH + H+ + Tartronate semialdehyde | cytosol | 1.1.1.60 | 1581051_._3_._peg_._33 or 1581051_._3_._peg_._33 | -
glycine synthase | NAD + Glycine + Tetrahydrofolate <-> NADH + CO2 + NH3 + 5-10-Methylenetetrahydrofolate | cytosol | 1.4.4.2, 1.8.1.4, 2.1.2.10 | 1581051_._3_._peg_._2496 | -
4-hydroxy-2-oxoglutarate glyoxylate-lyase (pyruvate-forming) | 4-Hydroxy-2-oxoglutarate <-> Pyruvate + Glyoxalate | cytosol | 4.1.3.16, 4.1.3.42 | ((1581051_._3_._peg_._1172 or 1581051_._3_._peg_._1180 or 1581051_._3_._peg_._1684 or 1581051_._3_._peg_._1685) and (1581051_._3_._peg_._1172 or 1581051_._3_._peg_._1684)) or (1581051_._3_._peg_._1172 or 1581051_._3_._peg_._1684) | -
Glycolate:NADP+ oxidoreductase | NADP + Glycolate <-> NADPH + Glyoxalate + H+ | cytosol | 1.1.1.26, 1.1.1.79 | 1581051_._3_._peg_._87 and 1581051_._3_._peg_._87 | -
Glycolate:NAD+ oxidoreductase | NAD + Glycolate <-> NADH + Glyoxalate + H+ | cytosol | 1.1.1.26, 1.1.1.29, 1.1.99.14 | (1581051_._3_._peg_._87 and 1581051_._3_._peg_._87) or 1581051_._3_._peg_._87 | -
2-Phosphoglycolate phosphohydrolase | H2O + 2-Phosphoglycolate -> Phosphate + Glycolate | cytosol | 3.1.3.18 | 1581051_._3_._peg_._2430 | -
hydroxypyruvate carboxy-lyase (glycolaldehyde-forming) | H+ + Hydroxypyruvate <-> CO2 + Glycolaldehyde | cytosol | 4.1.1.40 | 1581051_._3_._peg_._2532 or 1581051_._3_._peg_._2533 | -

Genes: 1581051_._3_._peg_._33, 1581051_._3_._peg_._87, 1581051_._3_._peg_._2496, 1581051_._3_._peg_._1172, 1581051_._3_._peg_._1180, 1581051_._3_._peg_._1684, 1581051_._3_._peg_._1685, 1581051_._3_._peg_._2430, 1581051_._3_._peg_._2532, 1581051_._3_._peg_._2533

Subsystem: Glyoxylate and dicarboxylate metabolism